L_lactis_fbc_delGLUSx_delGLUSy (behzadk/ParaGEM): Membrane Lipid Metabolism
Organism: an organism or community that the file does not name
16 reactions and 6 genes.
The model file names no subsystems; reactions are grouped by the subsystem or pathway that their identifiers have in BiGG, VMH, KEGG or MetaCyc, so a group may be only a fragment of its pathway.

reaction | equation | compartment | EC | gene rule | PMID
Acetyl-CoA C-acyltransferase (decanoyl-CoA) (r) | 3-Oxododecanoyl-CoA + Coenzyme A => Acetyl-CoA + Decanoyl-CoA (n-C10:0CoA) | cytosol | 2.3.1.9 | AAK05881_1 | -
Acetyl-CoA C-acetyltransferase | 2 Acetyl-CoA <=> Acetoacetyl-CoA + Coenzyme A | cytosol | 2.3.1.9 | AAK05669_1 or AAK05881_1 | -
Acetyl-CoA C-acyltransferase (butanoyl-CoA) (r) | Acetyl-CoA + Butanoyl-CoA <=> 3-Oxohexanoyl-CoA + Coenzyme A | cytosol | 2.3.1.9 | AAK05669_1 or AAK05881_1 | -
Acetyl-CoA C-acyltransferase (hexanoyl-CoA) (r) | Acetyl-CoA + Hexanoyl-CoA (n-C6:0CoA) <=> 3-Oxooctanoyl-CoA + Coenzyme A | cytosol | 2.3.1.9 | AAK05881_1 | -
Acetyl-CoA C-acyltransferase (octanoyl-CoA) (r) | Acetyl-CoA + Octanoyl-CoA (n-C8:0CoA) <=> 3-Oxodecanoyl-CoA + Coenzyme A | cytosol | 2.3.1.9 | AAK05881_1 | -
Acetyl-CoA C-acyltransferase (dodecanoyl-CoA) (r) | Acetyl-CoA + Dodecanoyl-CoA (n-C12:0CoA) <=> 3-Oxotetradecanoyl-CoA + Coenzyme A | cytosol | 2.3.1.9 | AAK05881_1 | -
Acetyl-CoA C-acyltransferase (tetradecanoyl-CoA) (r) | Acetyl-CoA + Tetradecanoyl-CoA (n-C14:0CoA) <=> 3-Oxohexadecanoyl-CoA + Coenzyme A | cytosol | 2.3.1.9 | AAK05881_1 | -
Acetyl-CoA carboxylase | Acetyl-CoA + ATP + Bicarbonate => ADP + H+ + Malonyl-CoA + Phosphate | cytosol | 6.4.1.2 | - | -
Malonyl-CoA-ACP transacylase | Acyl carrier protein + Malonyl-CoA <=> Coenzyme A + Malonyl-[acyl-carrier protein] | cytosol | 2.3.1.86 | AAK04870_1 and AAK04871_1 | -
Beta-ketoacyl-ACP synthase | Acetyl-ACP + H+ + Malonyl-[acyl-carrier protein] => Acyl carrier protein + Acetoacetyl-ACP + CO2 | cytosol | 2.3.1.86 | AAK04873_1 | -
Acetyl-CoA ACP transacylase | Acyl carrier protein + Acetyl-CoA <=> Acetyl-ACP + Coenzyme A | cytosol | 2.3.1.86 | AAK04869_1 and AAK04870_1 | -
Beta-ketoacyl-ACP synthase (2) | Acetyl-CoA + H+ + Malonyl-[acyl-carrier protein] => Acetoacetyl-ACP + CO2 + Coenzyme A | cytosol | 2.3.1.180 | AAK04869_1 | -
Malonyl-ACP decarboxylase | H+ + Malonyl-[acyl-carrier protein] => Acetyl-ACP + CO2 | cytosol | 4.1.1.87 | AAK04873_1 | -
Acyl-CoA dehydrogenase (decanoyl-CoA) | Decanoyl-CoA (n-C10:0CoA) + Flavin adenine dinucleotide oxidized <=> Trans-Dec-2-enoyl-CoA + Flavin adenine dinucleotide reduced | cytosol | 1.3.99.3 | - | -
Acyl-CoA dehydrogenase (octadecanoyl-CoA) | Flavin adenine dinucleotide oxidized + Stearoyl-CoA (n-C18:0CoA) <=> Flavin adenine dinucleotide reduced + Trans-Octadec-2-enoyl-CoA | cytosol | - | - | -
3-cis-2-trans-enoyl-CoA isomerase | Octadecenoyl-CoA (n-C18:1CoA) <=> Trans-Octadec-2-enoyl-CoA | cytosol | 5.3.3.8 | - | -